One subsystem of Path2Models BMID000000142309, a genome-scale metabolic model of Helicobacter cinaedi ATCC BAA-847: 4 reactions and 2 genes.
The model assigns no subsystems; reactions are grouped by the KEGG pathway of their KEGG reaction, so a group may be only a fragment of its pathway. Arrows are two-way because the pipeline did not curate directions.

1. D-glyceraldehyde-3-phosphate aldose-ketose-isomerase, EC 5.3.1.1
   glycerone phosphate <=> D-glyceraldehyde 3-phosphate  (intracellular)
   Genes: HCBAA847_2189
   KEGG R01015

2. 1D-myo-Inositol 3-phosphate phosphohydrolase, EC 3.1.3.25
   H2O + 1D-myo-inositol 3-phosphate(2-) <=> myo-inositol + phosphate  (intracellular)
   Genes: HCBAA847_2258
   KEGG R01187

3. 1D-myo-Inositol 4-phosphate phosphohydrolase, EC 3.1.3.25
   H2O + 1D-myo-inositol 4-phosphate(2-) <=> myo-inositol + phosphate  (intracellular)
   Genes: HCBAA847_2258
   KEGG R01186

4. 1D-myo-Inositol 1-phosphate phosphohydrolase, EC 3.1.3.25
   H2O + 1D-myo-inositol 1-phosphate(2-) <=> myo-inositol + phosphate  (intracellular)
   Genes: HCBAA847_2258
   KEGG R01185

Subsystem: Inositol phosphate metabolism